Unknown_SEED_model (felipeg210303/B.-subtilis-FBA): Biosynthesis of siderophore group nonribosomal peptides
Organism: an organism or community that the file does not name
3 reactions and 4 genes.
The model file names no subsystems; reactions are grouped by the subsystem or pathway that their identifiers have in BiGG, VMH, KEGG or MetaCyc, so a group may be only a fragment of its pathway.

1. rxn04454, EC 4.1.99.-
   Isochorismate -> Pyruvate + SALC  (cytosol)
   Genes: peg.1395

2. Isochorismate pyruvate-hydrolase (rxn02177), EC 3.3.2.1
   H2O + Isochorismate -> Pyruvate + 2,3-Dihydroxy-2,3-dihydrobenzoate  (cytosol)
   Genes: (peg.3203) or (peg.507)

3. 2,3-dihydro-2,3-dihydroxybenzoate:NAD+ oxidoreductase (rxn01094), EC 1.3.1.28
   NAD + 2,3-Dihydroxy-2,3-dihydrobenzoate <-> NADH + H+ + 2,3-Dihydroxybenzoate  (cytosol)
   Genes: peg.3206